lipid IVA biosynthesis (P. putida) in an organism or community that the file does not name
Subsystem of output_orthofinder_from_CFT073 (PaulineGHG/aucomana), a genome-scale metabolic model of an organism or community that the file does not name. It holds 4 reactions and 4 genes.

- a (3R)-3-hydroxydodecanoyl-[acp] + UDP-3-O-(3-hydroxydecanoyl)-α-D-glucosamine → UDP-2-N-[(3R)-3-hydroxydodecanoyl]-3-O-[(3R)-3-hydroxydecanoyl]-α-D-glucosamine + a soluble [acyl-carrier protein] + H+ in the cytosol. UDP-3-O-[3-hydroxymyristoyl] glucosamine N-acyltransferase, encoded by EC042_0177.
- UDP-2-N-[(3R)-3-hydroxydodecanoyl]-3-O-[(3R)-3-hydroxydecanoyl]-α-D-glucosamine + lipid X (P. putida) → lipid A disaccharide (P. putida) + UDP + H+ in the cytosol. Lipid-A-disaccharide synthase, encoded by EC042_0180.
- UDP-2-N-[(3R)-3-hydroxydodecanoyl]-3-O-[(3R)-3-hydroxydecanoyl]-α-D-glucosamine + H2O → UMP + lipid X (P. putida) + 2 H+ in the cytosol. UDP-2,3-diacylglucosamine hydrolase, encoded by EC042_0567.
- UDP-N-acetyl-α-D-glucosamine + a (3R)-3-hydroxydecanoyl-[acp] → UDP-3-O-[(3R)-3-hydroxydecanoyl]-N-acetyl-α-D-glucosamine + a soluble [acyl-carrier protein] in the cytosol. Acyl-[acyl-carrier-protein]--UDP-N- acetylglucosamine O-acyltransferase, encoded by EC042_0179.